# beta-Lactam resistance - Brevibacillus sp. NSP2.1
KEGG pathway brep01501
Organism: Brevibacillus sp. NSP2.1 (Prokaryotes > Bacteria > Bacilli > Brevibacillus)
Derived from the reference map by orthology, which does not show that the pathway is active here.
Only part of this genome's gene assignments is listed here.
Class: Human Diseases > Drug resistance: antimicrobial

The beta-lactam antibiotics are the most widely used group of antibiotics, which exert their effect by interfering with the structural crosslinking of peptidoglycans in bacterial cell walls. Over the past decades, a rapid increase in the number of beta-lactam-resistant clinical isolates is observed. Bacterial resistance to beta-lactam antibiotics can be achieved by any of the following strategies: producing inactivating enzymes called beta-lactamases, altering the beta-lactam targets of penicillin-binding proteins (PBPs), reducing transport of beta-lactams into the periplasmic space via changes in porins, and using the mechanisms for exclusion of beta-lactams by way of efflux pumps. Resistance may result from intrinsic properties of organisms, through gene mutations, and through plasmid- and transposon-specified genes.

[Interactions and regulation (reference wiring, genes placed by orthology)]
beta-Lactam antibiotics inhibits M655_004130 [acrA]/M655_020570 [acrA].
beta-Lactam antibiotics indirectly activates M655_007325 [oppA] group (M655_007325 [oppA], M655_025505 [oppA], M655_015750 [oppB], M655_014325 [oppD], M655_018770 [oppF]).
M655_007325 [oppA] group indirectly activates M655_005890 [nagZ].

[Genes]
M655_005890: glycoside hydrolase family 3 protein [K01207; EC 3.2.1.52]
M655_004130: efflux RND transporter periplasmic adaptor subunit [K03585]
M655_020570: efflux RND transporter periplasmic adaptor subunit [K03585]
M655_018770: ATP-binding cassette domain-containing protein [K10823]
M655_007325: peptide ABC transporter substrate-binding protein [K15580]
M655_025505: peptide ABC transporter substrate-binding protein [K15580]
M655_015750: ABC transporter permease [K15581]
M655_014325: ABC transporter ATP-binding protein [K15583]
